Pathway: Monobactam biosynthesis - Clostridioides difficile 630Derm
KEGG pathway pdf00261
Organism: Clostridioides difficile 630Derm (Prokaryotes > Bacteria > Clostridia > Clostridioides)
Genes are placed on KEGG's reference pathway by orthology. The organism may not use every step.
Class: Metabolism > Biosynthesis of other secondary metabolites

Monobactams are beta-lactam antibiotics containing a monocyclic beta-lactam nucleus, which is structurally different from penicillin and cephalosporin core structures with another fused ring. This diagram shows biosynthesis of nocardicin A, a naturally occurring monobactam, via the pentapeptide formed by condensation of L-4-hydroxyphenylglycine (L-pHPG), L-arginine and L-serine. Other naturally occurring monobactams are also shown but the biosynthetic pathway is not yet fully characterized. Sulfazecin and other 3-aminomonobactamic acid derivatives are derived from serine or threonine, and tabtoxinine-beta-lactam is a phytotoxin. Aztreonam, a synthetic monobactam originally isolated as SQ 26,180 from Chromobacterium violaceum, is the first clinically used monobactam.

Reactions:
* L-Aspartate => 4-Phospho-L-aspartate. ATP + L-Aspartate <=> ADP + 4-Phospho-L-aspartate (R00480, EC 2.7.2.4). Catalysed by aspartate kinase: lysC (CD630DERM_20540), dapG (CD630DERM_13220).
* Pyruvate + L-Aspartate 4-semialdehyde => (2S,4S)-4-Hydroxy-2,3,4,5-tetrahydrodipicolinate. L-Aspartate 4-semialdehyde + Pyruvate <=> (2S,4S)-4-Hydroxy-2,3,4,5-tetrahydrodipicolinate + H2O (R10147, EC 4.3.3.7). Catalysed by 4-hydroxy-tetrahydrodipicolinate synthase: dapA4 (CD630DERM_36270), dapA2 (CD630DERM_32230), dapA3 (CD630DERM_32250).
* (2S,4S)-4-Hydroxy-2,3,4,5-tetrahydrodipicolinate => 2,3,4,5-Tetrahydrodipicolinate. 2,3,4,5-Tetrahydrodipicolinate + NAD+ + H2O <=> (2S,4S)-4-Hydroxy-2,3,4,5-tetrahydrodipicolinate + NADH + H+ (R04198, EC 1.17.1.8). Catalysed by 4-hydroxy-tetrahydrodipicolinate reductase: dapB1 (CD630DERM_32260), dapB2 (CD630DERM_32290).
* (2S,4S)-4-Hydroxy-2,3,4,5-tetrahydrodipicolinate => 2,3,4,5-Tetrahydrodipicolinate. 2,3,4,5-Tetrahydrodipicolinate + NADP+ + H2O <=> (2S,4S)-4-Hydroxy-2,3,4,5-tetrahydrodipicolinate + NADPH + H+ (R04199, EC 1.17.1.8). Catalysed by 4-hydroxy-tetrahydrodipicolinate reductase: dapB1, dapB2.
* (S)-4-Hydroxymandelate => 4-Hydroxyphenylglyoxylate. (S)-4-Hydroxymandelate + Oxygen <=> 4-Hydroxyphenylglyoxylate + Hydrogen peroxide (R06633, EC 1.1.3.46). Catalysed by 4-hydroxymandelate oxidase: CD630DERM_12630, CD630DERM_23870.

Other genes on the map:
* asd (CD630DERM_32240): Aspartate-semialdehyde dehydrogenase [K00133; EC 1.2.1.11]

Compounds on the reference map, across all species:
S-Adenosyl-L-methionine; Pyruvate; L-Aspartate; Sulfate; L-Arginine; L-Serine; L-Tyrosine; L-Threonine; Adenylyl sulfate; L-Aspartate 4-semialdehyde; Isonocardicin A; 3-(4-Hydroxyphenyl)pyruvate; Nocardicin E; Nocardicin A; 4-Phospho-L-aspartate; (S)-4-Hydroxymandelate; 4-Hydroxyphenylglyoxylate; 2,3,4,5-Tetrahydrodipicolinate; N-Acetyl-L-2-amino-6-oxopimelate; L-4-Hydroxyphenylglycine; SQ 26180; Nocardicin C; Isonocardicin C; Nocardicin G; (2S,4S)-4-Hydroxy-2,3,4,5-tetrahydrodipicolinate; C20911; C20912; C20913; C20914; C20915; C20916; Tabtoxin; Tabtoxinine-beta-lactam; Isotabtoxin; Tabtoxinine-delta-lactam; N1-Acetyl-tabtoxinine-beta-lactam; Sulfazecin; MM 42842; 3alpha-Hydroxy-3-aminoacylmonobactamic acid

Related pathways:
* Alanine, aspartate and glutamate metabolism; Glycine, serine and threonine metabolism; Lysine biosynthesis; Phenylalanine, tyrosine and tryptophan biosynthesis
